FNEF8-bin_25_2 (celawson87/reverseEcology): Reactions with no subsystem (part 2 of 2)
Organism: an organism or community that the file does not name
307 reactions and 161 genes.

162. CDP-diacylglycerol synthetase (n-C14:1) (rxn08308_c), EC 2.7.7.41
   CTP + 1,2-ditetradec-7-enoyl-sn-glycerol 3-phosphate <-> PPi + H+ + CDP-1,2-ditetradec-7-enoylglycerol  (cytosol)
   Genes: FNEF8-bin_25_2_._CDS_._9215

163. Phosphatidylserine syntase (n-C14:1) (rxn09207_c), EC 2.7.8.8
   L-Serine + CDP-1,2-ditetradec-7-enoylglycerol -> CMP + 2 H+ + phosphatidylserine ditetradec-7-enoyl  (cytosol)
   Genes: FNEF8-bin_25_2_._CDS_._9048

164. Phosphatidylserine decarboxylase (n-C14:1) (rxn09199_c), EC 4.1.1.65
   2 H+ + phosphatidylserine ditetradec-7-enoyl <-> CO2 + phosphatidylethanolamine ditetradec-7-enoyl  (cytosol)
   Genes: FNEF8-bin_25_2_._CDS_._6887

165. glycerol 3 phosphate acyl coa acyltransferase 16 0 (rxn10202_c), EC 2.3.1.15
   H+ + Glycerol-3-phosphate + Palmitoyl-CoA -> CoA + 1-hexadecanoyl-sn-glycerol 3-phosphate  (cytosol)
   Genes: FNEF8-bin_25_2_._CDS_._9750

166. 1-hexadecanoyl-sn-glycerol 3-phosphate O-acyltransferase (n-C16:0) (rxn08086_c), EC 2.3.1.51
   Palmitoyl-ACP + 1-hexadecanoyl-sn-glycerol 3-phosphate -> ACP + 1,2-dihexadecanoyl-sn-glycerol 3-phosphate  (cytosol)
   Genes: FNEF8-bin_25_2_._CDS_._7583 or FNEF8-bin_25_2_._CDS_._7545

167. CDP-diacylglycerol synthetase (n-C16:0) (rxn08309_c), EC 2.7.7.41
   CTP + 1,2-dihexadecanoyl-sn-glycerol 3-phosphate <-> PPi + H+ + CDP-1,2-dihexadecanoylglycerol  (cytosol)
   Genes: FNEF8-bin_25_2_._CDS_._9215

168. Phosphatidylserine syntase (n-C16:0) (rxn09208_c), EC 2.7.8.8
   L-Serine + CDP-1,2-dihexadecanoylglycerol -> CMP + 2 H+ + phosphatidylserine dihexadecanoyl  (cytosol)
   Genes: FNEF8-bin_25_2_._CDS_._9048

169. Phosphatidylserine decarboxylase (n-C16:0) (rxn09200_c), EC 4.1.1.65
   2 H+ + phosphatidylserine dihexadecanoyl <-> CO2 + phosphatidylethanolamine dihexadecanoyl  (cytosol)
   Genes: FNEF8-bin_25_2_._CDS_._6887

170. palmitoyl-1-acylglycerol-3-phosphate O-acyltransferase (rxn10211_c), EC 2.3.1.51
   Palmitoyl-CoA + 1-hexadecanoyl-sn-glycerol 3-phosphate -> CoA + 1,2-dihexadecanoyl-sn-glycerol 3-phosphate  (cytosol)
   Genes: FNEF8-bin_25_2_._CDS_._7545 or FNEF8-bin_25_2_._CDS_._7583

171. glycerol-3-phosphate acyltransferase (C16:1) (rxn08550_c), EC 2.3.1.15
   H+ + Glycerol-3-phosphate + Hexadecenoyl-ACP -> ACP + 1-hexadec-9-enoyl-sn-glycerol 3-phosphate  (cytosol)
   Genes: FNEF8-bin_25_2_._CDS_._9750

172. 1-hexadec-7-enoyl-sn-glycerol 3-phosphate O-acyltransferase (n-C16:1) (rxn08087_c), EC 2.3.1.51
   Hexadecenoyl-ACP + 1-hexadec-9-enoyl-sn-glycerol 3-phosphate -> ACP + 1,2-dihexadec-9-enoyl-sn-glycerol 3-phosphate  (cytosol)
   Genes: FNEF8-bin_25_2_._CDS_._7583 or FNEF8-bin_25_2_._CDS_._7545

173. CDP-diacylglycerol synthetase (n-C16:1) (rxn08310_c), EC 2.7.7.41
   CTP + 1,2-dihexadec-9-enoyl-sn-glycerol 3-phosphate <-> PPi + H+ + CDP-1,2-dihexadec-9-enoylglycerol  (cytosol)
   Genes: FNEF8-bin_25_2_._CDS_._9215

174. Phosphatidylserine syntase (n-C16:1) (rxn09209_c), EC 2.7.8.8
   L-Serine + CDP-1,2-dihexadec-9-enoylglycerol -> CMP + 2 H+ + phosphatidylserine dihexadec-9-enoyl  (cytosol)
   Genes: FNEF8-bin_25_2_._CDS_._9048

175. Phosphatidylserine decarboxylase (n-C16:1) (rxn09201_c), EC 4.1.1.65
   2 H+ + phosphatidylserine dihexadec-9-enoyl <-> CO2 + phosphatidylethanolamine dihexadec-9enoyl  (cytosol)
   Genes: FNEF8-bin_25_2_._CDS_._6887

176. glycerol-3-phosphate acyltransferase (C16:0) (rxn08549_c), EC 2.3.1.15
   H+ + Glycerol-3-phosphate + Palmitoyl-ACP -> ACP + 1-hexadecanoyl-sn-glycerol 3-phosphate  (cytosol)
   Genes: FNEF8-bin_25_2_._CDS_._9750

177. 12-methyl-trans-tetra-dec-2-enoyl-ACP:NAD+ oxidoreductase (A-specific) (rxn05437_c), EC 1.3.1.0
   NADH + H+ + 12-methyl-trans-tetra-dec-2-enoyl-ACP -> NAD + 12-methyl-tetra-decanoyl-ACP  (cytosol)
   Genes: FNEF8-bin_25_2_._CDS_._6128

178. 12-methyl-tetra-decanoyl-ACP:malonyl-[acyl-carrier-protein] C-acyltransferase (decarboxylating) (rxn05379_c), EC 2.3.1.0
   H+ + Malonyl-acyl-carrierprotein- + 12-methyl-tetra-decanoyl-ACP -> CO2 + ACP + 14-methyl-3-oxo-hexa-decanoyl-ACP  (cytosol)
   Genes: (FNEF8-bin_25_2_._CDS_._9762 or FNEF8-bin_25_2_._CDS_._9805) and (FNEF8-bin_25_2_._CDS_._6248 or FNEF8-bin_25_2_._CDS_._7093)

179. 14-methyl-3-oxo-hexa-decanoyl-ACP:NADP+ oxidoreductase (rxn05380_c), EC 1.1.1.0
   NADPH + H+ + 14-methyl-3-oxo-hexa-decanoyl-ACP <-> NADP + 14-methyl-3-hydroxy-hexa-decanoyl-ACP  (cytosol)
   Genes: FNEF8-bin_25_2_._CDS_._8776 or FNEF8-bin_25_2_._CDS_._9525 or FNEF8-bin_25_2_._CDS_._5313 or FNEF8-bin_25_2_._CDS_._5915 or FNEF8-bin_25_2_._CDS_._8273 or FNEF8-bin_25_2_._CDS_._6858 or FNEF8-bin_25_2_._CDS_._9617 or FNEF8-bin_25_2_._CDS_._7134

180. 2C methyl D erythritol 2 4 cyclodiphosphate dehydratase (rxn05293_c)
   NADH + H+ + 2-C-methyl-D-erythritol2-4-cyclodiphosphate -> H2O + NAD + 1-Hydroxy-2-methyl-2-butenyl 4-diphosphate  (cytosol)
   Genes: FNEF8-bin_25_2_._CDS_._9859

181. rxn02687 (rxn02687_c), EC 1.1.1.379, 1.2.1.-
   NAD + (R)-Mandelate <-> NADH + H+ + Benzoylformate  (cytosol)
   Genes: FNEF8-bin_25_2_._CDS_._8735

182. reduced riboflavin NAD oxidoreductase (rxn08521_c), EC 1.5.1.30, 1.5.1.41
   NADH + 2 H+ + Riboflavin <-> NAD + Reduced riboflavin  (cytosol)
   Genes: FNEF8-bin_25_2_._CDS_._7654

183. NAD kinase (dTTP) (rxn10060_c), EC 2.7.1.23
   NAD + TTP <-> NADP + H+ + dTDP  (cytosol)
   Genes: FNEF8-bin_25_2_._CDS_._8903

184. palmitoyl-lipoteichoic acid synthesis (n=24), linked, N-acetylglucosamine substituted (rxn10307_c), EC 2.7.8.-
   24 UDP-N-acetylglucosamine + Palmitoyllipoteichoic acid (n=24), linked, unsubstituted <-> 24 UDP + Palmitoyllipoteichoic acid (n=24), linked, N-acetyl-D-glucosamine  (cytosol)
   Genes: FNEF8-bin_25_2_._CDS_._9545 or FNEF8-bin_25_2_._CDS_._8621

185. methionyl_aminopeptidase (rxn12638_c)
   H2O + gly-pro-L -> Glycine + L-Proline  (cytosol)
   Genes: FNEF8-bin_25_2_._CDS_._9114 or FNEF8-bin_25_2_._CDS_._9195

186. (S)-2-methylbutanoyl-CoA:oxygen 2,3-oxidoreductase (rxn02268_c), EC 1.3.99.2
   O2 + 2 2-Methylbutyryl-CoA -> 2 H2O + 2 Tiglyl-CoA  (cytosol)
   Genes: FNEF8-bin_25_2_._CDS_._8785 or (FNEF8-bin_25_2_._CDS_._8975 or FNEF8-bin_25_2_._CDS_._7337)

187. FACOAL150(anteiso) (rxn05248_c), EC 6.2.1.3
   ATP + CoA + fa4 -> PPi + AMP + fa4coa  (cytosol)
   Genes: FNEF8-bin_25_2_._CDS_._9570 or FNEF8-bin_25_2_._CDS_._8748

188. lactate_oxidation (rxn08792_c), EC 1.1.2.3
   L-Lactate + Ubiquinone-8 -> Pyruvate + Ubiquinol-8  (cytosol)
   Genes: FNEF8-bin_25_2_._CDS_._6575

189. anteisopentadecanoyl-lipoteichoic acid synthesis (n=24), linked, N-acetylglucosamine substituted (rxn10314_c), EC 2.7.8.-
   24 UDP-N-acetylglucosamine + Anteisopentadecanoyllipoteichoic acid (n=24), linked, unsubstituted <-> 24 UDP + Anteisopentadecanoyllipoteichoic acid (n=24), linked, N-acetyl-D-glucosamine  (cytosol)
   Genes: FNEF8-bin_25_2_._CDS_._8621 or FNEF8-bin_25_2_._CDS_._9545

190. Biuret amidohydrolase (rxn03848_c), EC 3.5.1.84
   H2O + H+ + Biuret <-> CO2 + NH3 + Urea  (cytosol)
   Genes: FNEF8-bin_25_2_._CDS_._5972

191. 8-methyl-trans-dec-2-enoyl-ACP:NAD+ oxidoreductase (A-specific) (rxn05435_c), EC 1.3.1.0
   NADH + H+ + 8-methyl-trans-dec-2-enoyl-ACP -> NAD + 8-methyl-decanoyl-ACP  (cytosol)
   Genes: FNEF8-bin_25_2_._CDS_._6128

192. 8-methyl-decanoyl-ACP:malonyl-[acyl-carrier-protein] C-acyltransferase (decarboxylating) (rxn05371_c), EC 2.3.1.0
   H+ + Malonyl-acyl-carrierprotein- + 8-methyl-decanoyl-ACP -> CO2 + ACP + 10-methyl-3-oxo-dodecanoyl-ACP  (cytosol)
   Genes: (FNEF8-bin_25_2_._CDS_._9762 or FNEF8-bin_25_2_._CDS_._9805) and (FNEF8-bin_25_2_._CDS_._7093 or FNEF8-bin_25_2_._CDS_._6248)

193. 10-methyl-3-oxo-dodecanoyl-ACP:NADP+ oxidoreductase (rxn05372_c), EC 1.1.1.0
   NADPH + H+ + 10-methyl-3-oxo-dodecanoyl-ACP <-> NADP + 10-methyl-3-hydroxy-dodecanoyl-ACP  (cytosol)
   Genes: FNEF8-bin_25_2_._CDS_._7134 or FNEF8-bin_25_2_._CDS_._9617 or FNEF8-bin_25_2_._CDS_._6858 or FNEF8-bin_25_2_._CDS_._8273 or FNEF8-bin_25_2_._CDS_._5915 or FNEF8-bin_25_2_._CDS_._9525 or FNEF8-bin_25_2_._CDS_._5313 or FNEF8-bin_25_2_._CDS_._8776

194. D ribose aldose ketose isomerase (rxn00798_c), EC 5.3.1.20
   D-Ribose <-> D-Ribulose  (cytosol)
   Genes: FNEF8-bin_25_2_._CDS_._5447

195. NCAIR synthetase and NCAIR mutase (rxn05229_c)
   ATP + H2CO3 + AIR -> ADP + Phosphate + H+ + 5'-Phosphoribosyl-4-carboxy-5-aminoimidazole  (cytosol)
   Genes: FNEF8-bin_25_2_._CDS_._8805 and FNEF8-bin_25_2_._CDS_._8804

196. 14-methyl-trans-pentadec-2-enoyl-ACP:NAD+ oxidoreductase (A-specific) (rxn05450_c), EC 1.3.1.0
   NADH + H+ + 14-methyl-trans-pentadec-2-enoyl-ACP -> NAD + 14-methyl-pentadecanoyl-ACP  (cytosol)
   Genes: FNEF8-bin_25_2_._CDS_._6128

197. 13-methyl-trans-tetra-dec-2-enoyl-ACP:NAD+ oxidoreductase (A-specific) (rxn05443_c), EC 1.3.1.0
   NADH + H+ + 13-methyl-trans-tetra-dec-2-enoyl-ACP -> NAD + 13-methyl-tetra-decanoyl-ACP  (cytosol)
   Genes: FNEF8-bin_25_2_._CDS_._6128

198. 13-methyl-tetra-decanoyl-ACP:malonyl-[acyl-carrier-protein] C-acyltransferase (decarboxylating) (rxn05404_c), EC 2.3.1.0
   H+ + Malonyl-acyl-carrierprotein- + 13-methyl-tetra-decanoyl-ACP -> CO2 + ACP + 15-methyl-3-oxo-hexa-decanoyl-ACP  (cytosol)
   Genes: (FNEF8-bin_25_2_._CDS_._6248 or FNEF8-bin_25_2_._CDS_._7093) and (FNEF8-bin_25_2_._CDS_._9805 or FNEF8-bin_25_2_._CDS_._9762)

199. 15-methyl-3-oxo-hexa-decanoyl-ACP:NADP+ oxidoreductase (rxn05405_c), EC 1.1.1.0
   NADPH + H+ + 15-methyl-3-oxo-hexa-decanoyl-ACP <-> NADP + 15-methyl-3-hydroxy-hexa-decanoyl-ACP  (cytosol)
   Genes: FNEF8-bin_25_2_._CDS_._7134 or FNEF8-bin_25_2_._CDS_._9617 or FNEF8-bin_25_2_._CDS_._6858 or FNEF8-bin_25_2_._CDS_._5915 or FNEF8-bin_25_2_._CDS_._8273 or FNEF8-bin_25_2_._CDS_._8776 or FNEF8-bin_25_2_._CDS_._9525 or FNEF8-bin_25_2_._CDS_._5313

200. 10-methyl-trans-undec-2-enoyl-ACP:NAD+ oxidoreductase (A-specific) (rxn05448_c), EC 1.3.1.0
   NADH + H+ + 10-methyl-trans-undec-2-enoyl-ACP -> NAD + 10-methyl-undecanoyl-ACP  (cytosol)
   Genes: FNEF8-bin_25_2_._CDS_._6128

201. 10-methyl-undecanoyl-ACP:malonyl-[acyl-carrier-protein] C-acyltransferase (decarboxylating) (rxn05425_c), EC 2.3.1.0
   H+ + Malonyl-acyl-carrierprotein- + 10-methyl-undecanoyl-ACP -> CO2 + ACP + 12-methyl-3-oxo-tridecanoyl-ACP  (cytosol)
   Genes: (FNEF8-bin_25_2_._CDS_._9805 or FNEF8-bin_25_2_._CDS_._9762) and (FNEF8-bin_25_2_._CDS_._6248 or FNEF8-bin_25_2_._CDS_._7093)

202. 12-methyl-3-oxo-tridecanoyl-ACP:NADP+ oxidoreductase (rxn05426_c), EC 1.1.1.0
   NADPH + H+ + 12-methyl-3-oxo-tridecanoyl-ACP <-> NADP + 12-methyl-3-hydroxy-tridecanoyl-ACP  (cytosol)
   Genes: FNEF8-bin_25_2_._CDS_._6858 or FNEF8-bin_25_2_._CDS_._9617 or FNEF8-bin_25_2_._CDS_._7134 or FNEF8-bin_25_2_._CDS_._8776 or FNEF8-bin_25_2_._CDS_._5313 or FNEF8-bin_25_2_._CDS_._9525 or FNEF8-bin_25_2_._CDS_._5915 or FNEF8-bin_25_2_._CDS_._8273

203. 6-methyl-trans-hept-2-enoyl-ACP:NAD+ oxidoreductase (A-specific) (rxn05446_c), EC 1.3.1.0
   NADH + H+ + 6-methyl-trans-hept-2-enoyl-ACP -> NAD + 6-methyl-heptanoyl-ACP  (cytosol)
   Genes: FNEF8-bin_25_2_._CDS_._6128

204. 6-methyl-heptanoyl-ACP:malonyl-[acyl-carrier-protein] C-acyltransferase (decarboxylating) (rxn05417_c), EC 2.3.1.0
   H+ + Malonyl-acyl-carrierprotein- + 6-methyl-heptanoyl-ACP -> CO2 + ACP + 8-methyl-3-oxo-nonanoyl-ACP  (cytosol)
   Genes: (FNEF8-bin_25_2_._CDS_._6248 or FNEF8-bin_25_2_._CDS_._7093) and (FNEF8-bin_25_2_._CDS_._9762 or FNEF8-bin_25_2_._CDS_._9805)

205. 8-methyl-3-oxo-nonanoyl-ACP:NADP+ oxidoreductase (rxn05418_c), EC 1.1.1.0
   NADPH + H+ + 8-methyl-3-oxo-nonanoyl-ACP <-> NADP + 8-methyl-3-hydroxy-nonanoyl-ACP  (cytosol)
   Genes: FNEF8-bin_25_2_._CDS_._9617 or FNEF8-bin_25_2_._CDS_._7134 or FNEF8-bin_25_2_._CDS_._6858 or FNEF8-bin_25_2_._CDS_._8273 or FNEF8-bin_25_2_._CDS_._5915 or FNEF8-bin_25_2_._CDS_._9525 or FNEF8-bin_25_2_._CDS_._5313 or FNEF8-bin_25_2_._CDS_._8776

206. guanylate kinase (GMP:dATP) (rxn09562_c)
   H+ + dATP + GMP <-> GDP + dADP  (cytosol)
   Genes: FNEF8-bin_25_2_._CDS_._8651

207. rxn03282 (rxn03282_c), EC 1.1.1.1
   NAD + 5beta-Cholestane-3alpha,7alpha,26-triol <-> NADH + H+ + 3alpha,7alpha-Dihydroxy-5beta-cholestan-26-al  (cytosol)
   Genes: FNEF8-bin_25_2_._CDS_._7944 or FNEF8-bin_25_2_._CDS_._9678 or FNEF8-bin_25_2_._CDS_._5526 or FNEF8-bin_25_2_._CDS_._7750 or FNEF8-bin_25_2_._CDS_._5602

208. acyl-CoA dehydrogenase (octanoyl-CoA) (rxn10011_c)
   NADH + H+ + (2E)-Octenoyl-CoA -> NAD + Octanoyl-CoA  (cytosol)
   Genes: FNEF8-bin_25_2_._CDS_._8785

209. anteisoheptadecanoyl-lipoteichoic acid synthesis (n=24), linked, glucose substituted (rxn10302_c), EC 2.4.1.52
   24 UDP-glucose + Anteisoheptadecanoyllipoteichoic acid (n=24), linked, unsubstituted <-> 24 UDP + Anteisoheptadecanoyllipoteichoic acid (n=24), linked, glucose substituted  (cytosol)
   Genes: FNEF8-bin_25_2_._CDS_._9699

210. 3-Phospho-D-erythronate hydro-lyase (rxn02936_c), EC 4.2.1.11
   3-Phospho-D-erythronate <-> H2O + Phosphoenol-4-deoxy-3-tetrulosonate  (cytosol)
   Genes: FNEF8-bin_25_2_._CDS_._8111

211. alpha-N-arabinofuranosidase (rxn09988_c), EC 3.2.1.55
   2 H2O + Arabinan -> 3 L-Arabinose  (cytosol)
   Genes: FNEF8-bin_25_2_._CDS_._5627

212. Ferrocytochrome-c:oxygen oxidoreductase (rxn00058_c), EC 1.7.2.1, 1.9.3.1
   O2 + 4 H+ + 4 Cytochrome c2+ <-> 2 H2O + 4 Cytochrome c3+  (cytosol)
   Genes: FNEF8-bin_25_2_._CDS_._6008 or FNEF8-bin_25_2_._CDS_._9782 or FNEF8-bin_25_2_._CDS_._9778 or FNEF8-bin_25_2_._CDS_._6010 or FNEF8-bin_25_2_._CDS_._6010

213. alpha-D-Hexose 1-phosphate 1,6-phosphomutase (rxn02379_c), EC 5.4.2.2
   alpha-D-Hexose 1-phosphate <-> alpha-D-Hexose 6-phosphate  (cytosol)
   Genes: FNEF8-bin_25_2_._CDS_._8453

214. aldehyde dehydrogenase (aminoacetaldehyde, NAD) (rxn05735_c)
   H2O + NAD + Aminoacetaldehyde -> NADH + Glycine + 2 H+  (cytosol)
   Genes: FNEF8-bin_25_2_._CDS_._8915

215. Isonocardicin A epimerase (rxn02206_c), EC 5.1.1.14
   Isonocardicin A <-> Nocardicin A  (cytosol)
   Genes: FNEF8-bin_25_2_._CDS_._8863

216. aminopeptidase (rxn12643_c), EC 3.4.13.18
   H2O + Ala-Leu -> L-Alanine + L-Leucine  (cytosol)
   Genes: FNEF8-bin_25_2_._CDS_._9114 or FNEF8-bin_25_2_._CDS_._9195

217. Secondary_alcohol:NAD+ oxidoreductase (rxn05872_c), EC 1.1.1.1
   NAD + Secondary alcohol <-> NADH + H+ + Ketone  (cytosol)
   Genes: FNEF8-bin_25_2_._CDS_._9678 or FNEF8-bin_25_2_._CDS_._7944 or FNEF8-bin_25_2_._CDS_._5602 or FNEF8-bin_25_2_._CDS_._5526 or FNEF8-bin_25_2_._CDS_._7750

218. acyl-CoA dehydrogenase (tetradecanoyl-CoA) (rxn10014_c)
   NADH + H+ + (2E)-Tetradecenoyl-CoA -> NAD + Myristoyl-CoA  (cytosol)
   Genes: FNEF8-bin_25_2_._CDS_._8785

219. myristoyl-lipoteichoic acid synthesis (n=24), linked, glucose substituted (rxn10299_c), EC 2.4.1.52
   24 UDP-glucose + Myristoyllipoteichoic acid (n=24), linked, unsubstituted <-> 24 UDP + Myristoyllipoteichoic acid (n=24), linked, glucose substituted  (cytosol)
   Genes: FNEF8-bin_25_2_._CDS_._9699

220. FACOAL170(anteiso) (rxn05251_c), EC 6.2.1.3
   ATP + CoA + fa12 -> PPi + AMP + fa12coa  (cytosol)
   Genes: FNEF8-bin_25_2_._CDS_._9570 or FNEF8-bin_25_2_._CDS_._8748

221. aldehyde dehydrogenase (glyoxylate, NAD) (rxn05734_c)
   H2O + NAD + Glyoxalate <-> NADH + 2 H+ + Oxalate  (cytosol)
   Genes: FNEF8-bin_25_2_._CDS_._8915

222. acyl-CoA dehydrogenase (hexadecanoyl-CoA) (rxn05732_c)
   NADH + H+ + (2E)-Hexadecenoyl-CoA -> NAD + Palmitoyl-CoA  (cytosol)
   Genes: FNEF8-bin_25_2_._CDS_._8785

223. 6-Phospho-beta-D-galactoside 6-phosphogalactohydrolase (rxn06349_c), EC 3.2.1.85
   H2O + 6-Phospho-beta-D-galactoside <-> Alcohol + H+ + 6-Phospho-D-galactose  (cytosol)
   Genes: FNEF8-bin_25_2_._CDS_._7253

224. Poly(glycerol-phosphate) alpha-glucosyltransferase (rxn10193_c), EC 2.4.1.52
   45 UDP-glucose + Prenol-45n teichoic acid <-> 45 UDP + Prenol-45n teichoic acid-glucose substituted  (cytosol)
   Genes: FNEF8-bin_25_2_._CDS_._9699

225. acyl-CoA dehydrogenase (decanoyl-CoA) (rxn10012_c)
   NADH + H+ + (2E)-Decenoyl-CoA -> NAD + Decanoyl-CoA  (cytosol)
   Genes: FNEF8-bin_25_2_._CDS_._8785

226. fatty-acid--CoA ligase (hexadecenoate), peroxisomal (rxn09450_c)
   ATP + CoA + hexadecenoate -> PPi + AMP + Hexadecenoyl-CoA  (cytosol)
   Genes: FNEF8-bin_25_2_._CDS_._9570 or FNEF8-bin_25_2_._CDS_._8748

227. anteisopentadecanoyl-lipoteichoic acid synthesis (n=24), linked, glucose substituted (rxn10305_c), EC 2.4.1.52
   24 UDP-glucose + Anteisopentadecanoyllipoteichoic acid (n=24), linked, unsubstituted <-> 24 UDP + Anteisopentadecanoyllipoteichoic acid (n=24), linked, glucose substituted  (cytosol)
   Genes: FNEF8-bin_25_2_._CDS_._9699

228. UDPglucosamine 4-epimerase (rxn02737_c), EC 5.1.3.16
   UDP-glucosamine <-> UDP-galactosamine  (cytosol)
   Genes: FNEF8-bin_25_2_._CDS_._9544 or FNEF8-bin_25_2_._CDS_._5998 or FNEF8-bin_25_2_._CDS_._9535 or FNEF8-bin_25_2_._CDS_._7365

229. 3-Phospho-D-glyceroyl phosphate phosphohydrolase (rxn01103_c), EC 3.6.1.7
   H2O + 1,3-Bisphospho-D-glycerate -> Phosphate + H+ + 3-Phosphoglycerate  (cytosol)
   Genes: FNEF8-bin_25_2_._CDS_._6868

230. 11-methyl-trans-dodec-2-enoyl-ACP:NAD+ oxidoreductase (A-specific) (rxn05442_c), EC 1.3.1.0
   NADH + H+ + 11-methyl-trans-dodec-2-enoyl-ACP -> NAD + 11-methyl-dodecanoyl-ACP  (cytosol)
   Genes: FNEF8-bin_25_2_._CDS_._6128

231. 11-methyl-dodecanoyl-ACP:malonyl-[acyl-carrier-protein] C-acyltransferase (decarboxylating) (rxn05400_c), EC 2.3.1.0
   H+ + Malonyl-acyl-carrierprotein- + 11-methyl-dodecanoyl-ACP -> CO2 + ACP + 13-methyl-3-oxo-tetra-decanoyl-ACP  (cytosol)
   Genes: (FNEF8-bin_25_2_._CDS_._6248 or FNEF8-bin_25_2_._CDS_._7093) and (FNEF8-bin_25_2_._CDS_._9762 or FNEF8-bin_25_2_._CDS_._9805)

232. 13-methyl-3-oxo-tetra-decanoyl-ACP:NADP+ oxidoreductase (rxn05401_c), EC 1.1.1.0
   NADPH + H+ + 13-methyl-3-oxo-tetra-decanoyl-ACP <-> NADP + 13-methyl-3-hydroxy-tetra-decanoyl-ACP  (cytosol)
   Genes: FNEF8-bin_25_2_._CDS_._9617 or FNEF8-bin_25_2_._CDS_._7134 or FNEF8-bin_25_2_._CDS_._6858 or FNEF8-bin_25_2_._CDS_._5915 or FNEF8-bin_25_2_._CDS_._8273 or FNEF8-bin_25_2_._CDS_._8776 or FNEF8-bin_25_2_._CDS_._5313 or FNEF8-bin_25_2_._CDS_._9525

233. teichuronic acid (n=45), unlinked, GalNAc-GlcA repeated (rxn09996_c)
   45 UDPglucuronate + 45 UDP-N-acetyl-D-galactosamine <-> 45 UDP + 45 UMP + teichuronic acid (GlcA + GalNac, 45 repeating unit)  (cytosol)
   Genes: FNEF8-bin_25_2_._CDS_._8590 or FNEF8-bin_25_2_._CDS_._7289

234. 2-Acetolactate methylmutase (rxn02187_c), EC 5.4.99.3
   ALCTT <-> 2-Oxo-3-hydroxyisovalerate  (cytosol)
   Genes: FNEF8-bin_25_2_._CDS_._7001

235. ATP:erythritol 4-phosphotransferase (rxn01754_c), EC 2.7.1.27
   ATP + Phycite <-> ADP + D-Erythritol 4-phosphate  (cytosol)
   Genes: FNEF8-bin_25_2_._CDS_._7832

236. 3-Oxooctodecanoyl-ACP:malonyl-[acyl-carrier-protein] C-acyltransferase (decarboxylating) (rxn05460_c), EC 2.3.1.0
   H+ + hexadecanoyl-acp + Malonyl-acyl-carrierprotein- -> CO2 + ACP + 3-Oxooctodecanoyl-ACP  (cytosol)
   Genes: (FNEF8-bin_25_2_._CDS_._6248 or FNEF8-bin_25_2_._CDS_._7093) and (FNEF8-bin_25_2_._CDS_._9805 or FNEF8-bin_25_2_._CDS_._9762)

237. 3-Hydroxyoctodecanoyl-ACP:NADP+ oxidoreductase (rxn05461_c), EC 1.1.1.0
   NADPH + H+ + 3-Oxooctodecanoyl-ACP <-> NADP + 3-Hydroxyoctodecanoyl-ACP  (cytosol)
   Genes: FNEF8-bin_25_2_._CDS_._8776 or FNEF8-bin_25_2_._CDS_._5313 or FNEF8-bin_25_2_._CDS_._9525 or FNEF8-bin_25_2_._CDS_._5915 or FNEF8-bin_25_2_._CDS_._8273 or FNEF8-bin_25_2_._CDS_._6858 or FNEF8-bin_25_2_._CDS_._9617 or FNEF8-bin_25_2_._CDS_._7134

238. UDPglucose:gibberellin 2-O-beta-D-glucosyltransferase (rxn02614_c), EC 2.4.1.176
   UDP-glucose + Gibberellin <-> UDP + Gibberellin 2-O-beta-D-glucoside  (cytosol)
   Genes: FNEF8-bin_25_2_._CDS_._6558

239. isopentadecanoyl-lipoteichoic acid synthesis (n=24), linked, N-acetylglucosamine substituted (rxn10313_c), EC 2.7.8.-
   24 UDP-N-acetylglucosamine + Isopentadecanoyllipoteichoic acid (n=24), linked, unsubstituted <-> 24 UDP + Isopentadecanoyllipoteichoic acid (n=24), linked, N-acetyl-D-glucosamine  (cytosol)
   Genes: FNEF8-bin_25_2_._CDS_._8621 or FNEF8-bin_25_2_._CDS_._9545

240. 10-methyl-trans-dodec-2-enoyl-ACP:NAD+ oxidoreductase (A-specific) (rxn05436_c), EC 1.3.1.0
   NADH + H+ + 10-methyl-trans-dodec-2-enoyl-ACP -> NAD + 10-methyl-dodecanoyl-ACP  (cytosol)
   Genes: FNEF8-bin_25_2_._CDS_._6128

241. 10-methyl-dodecanoyl-ACP:malonyl-[acyl-carrier-protein] C-acyltransferase (decarboxylating) (rxn05375_c), EC 2.3.1.0
   H+ + Malonyl-acyl-carrierprotein- + 10-methyl-dodecanoyl-ACP -> CO2 + ACP + 12-methyl-3-oxo-tetra-decanoyl-ACP  (cytosol)
   Genes: (FNEF8-bin_25_2_._CDS_._9762 or FNEF8-bin_25_2_._CDS_._9805) and (FNEF8-bin_25_2_._CDS_._6248 or FNEF8-bin_25_2_._CDS_._7093)

242. 12-methyl-3-oxo-tetra-decanoyl-ACP:NADP+ oxidoreductase (rxn05376_c), EC 1.1.1.0
   NADPH + H+ + 12-methyl-3-oxo-tetra-decanoyl-ACP <-> NADP + 12-methyl-3-hydroxy-tetra-decanoyl-ACP  (cytosol)
   Genes: FNEF8-bin_25_2_._CDS_._9617 or FNEF8-bin_25_2_._CDS_._7134 or FNEF8-bin_25_2_._CDS_._6858 or FNEF8-bin_25_2_._CDS_._8273 or FNEF8-bin_25_2_._CDS_._5915 or FNEF8-bin_25_2_._CDS_._5313 or FNEF8-bin_25_2_._CDS_._9525 or FNEF8-bin_25_2_._CDS_._8776

243. isoheptadecanoyl-lipoteichoic acid synthesis (n=24), linked, N-acetylglucosamine substituted (rxn10310_c), EC 2.7.8.-
   24 UDP-N-acetylglucosamine + Isoheptadecanoyllipoteichoic acid (n=24), linked, unsubstituted <-> 24 UDP + Isoheptadecanoyllipoteichoic acid (n=24), linked, N-acetyl-D-glucosamine  (cytosol)
   Genes: FNEF8-bin_25_2_._CDS_._8621 or FNEF8-bin_25_2_._CDS_._9545

244. L-Serine hydro-lyase (adding homocysteine) (rxn03380_c), EC 4.2.1.22
   L-Serine + Selenohomocysteine <-> H2O + Selenocystathionine  (cytosol)
   Genes: FNEF8-bin_25_2_._CDS_._6360

245. FACOAL140(ISO) (rxn05247_c), EC 6.2.1.3
   ATP + CoA + fa1 -> PPi + AMP + fa1coa  (cytosol)
   Genes: FNEF8-bin_25_2_._CDS_._9570 or FNEF8-bin_25_2_._CDS_._8748

246. isotetradecanoyl-lipoteichoic acid synthesis (n=24), linked, glucose substituted (rxn10303_c), EC 2.4.1.52
   24 UDP-glucose + Isotetradecanoyllipoteichoic acid (n=24), linked, unsubstituted <-> 24 UDP + Isotetradecanoyllipoteichoic acid (n=24), linked, glucose substituted  (cytosol)
   Genes: FNEF8-bin_25_2_._CDS_._9699

247. rxn11599 (rxn11599_c), EC 3.5.2.6
   H+ + Benzylpenicilloic acid <-> H2O + Penicillin G  (cytosol)
   Genes: FNEF8-bin_25_2_._CDS_._9144

248. 9-methyl-trans-dec-2-enoyl-ACP:NAD+ oxidoreductase (A-specific) (rxn05441_c), EC 1.3.1.0
   NADH + H+ + 9-methyl-trans-dec-2-enoyl-ACP -> NAD + 9-methyl-decanoyl-ACP  (cytosol)
   Genes: FNEF8-bin_25_2_._CDS_._6128

249. 9-methyl-decanoyl-ACP:malonyl-[acyl-carrier-protein] C-acyltransferase (decarboxylating) (rxn05396_c), EC 2.3.1.0
   H+ + Malonyl-acyl-carrierprotein- + 9-methyl-decanoyl-ACP -> CO2 + ACP + 11-methyl-3-oxo-dodecanoyl-ACP  (cytosol)
   Genes: (FNEF8-bin_25_2_._CDS_._6248 or FNEF8-bin_25_2_._CDS_._7093) and (FNEF8-bin_25_2_._CDS_._9762 or FNEF8-bin_25_2_._CDS_._9805)

250. 11-methyl-3-oxo-dodecanoyl-ACP:NADP+ oxidoreductase (rxn05397_c), EC 1.1.1.0
   NADPH + H+ + 11-methyl-3-oxo-dodecanoyl-ACP <-> NADP + 11-methyl-3-hydroxy-dodecanoyl-ACP  (cytosol)
   Genes: FNEF8-bin_25_2_._CDS_._8273 or FNEF8-bin_25_2_._CDS_._5915 or FNEF8-bin_25_2_._CDS_._5313 or FNEF8-bin_25_2_._CDS_._9525 or FNEF8-bin_25_2_._CDS_._8776 or FNEF8-bin_25_2_._CDS_._9617 or FNEF8-bin_25_2_._CDS_._7134 or FNEF8-bin_25_2_._CDS_._6858

251. Acyl-CoA hydrolase (rxn05824_c), EC 3.1.2.18, 3.1.2.19, 3.1.2.20
   H2O + Acyl-CoA <-> CoA + Carboxylic acid + 2 H+  (cytosol)
   Genes: FNEF8-bin_25_2_._CDS_._5561

252. rxn07056 (rxn07056_c), EC 3.5.1.1, 3.5.1.12, 3.5.1.19
   H2O + Amide <-> NH3 + Carboxylic acid  (cytosol)
   Genes: FNEF8-bin_25_2_._CDS_._7013 or FNEF8-bin_25_2_._CDS_._7830 or FNEF8-bin_25_2_._CDS_._8452

253. 4-methyl-trans-pent-2-enoyl-ACP:NAD+ oxidoreductase (A-specific) (rxn05445_c), EC 1.3.1.0
   NADH + H+ + 4-methyl-trans-pent-2-enoyl-ACP -> NAD + 4-methyl-pentanoyl-ACP  (cytosol)
   Genes: FNEF8-bin_25_2_._CDS_._6128

254. 4-methyl-pentanoyl-ACP:malonyl-[acyl-carrier-protein] C-acyltransferase (decarboxylating) (rxn05413_c), EC 2.3.1.0
   H+ + Malonyl-acyl-carrierprotein- + 4-methyl-pentanoyl-ACP -> CO2 + ACP + 6-methyl-3-oxo-heptanoyl-ACP  (cytosol)
   Genes: (FNEF8-bin_25_2_._CDS_._7093 or FNEF8-bin_25_2_._CDS_._6248) and (FNEF8-bin_25_2_._CDS_._9762 or FNEF8-bin_25_2_._CDS_._9805)

255. 6-methyl-3-oxo-heptanoyl-ACP:NADP+ oxidoreductase (rxn05414_c), EC 1.1.1.0
   NADPH + H+ + 6-methyl-3-oxo-heptanoyl-ACP <-> NADP + 6-methyl-3-hydroxy-heptanoyl-ACP  (cytosol)
   Genes: FNEF8-bin_25_2_._CDS_._6858 or FNEF8-bin_25_2_._CDS_._9617 or FNEF8-bin_25_2_._CDS_._7134 or FNEF8-bin_25_2_._CDS_._8776 or FNEF8-bin_25_2_._CDS_._9525 or FNEF8-bin_25_2_._CDS_._5313 or FNEF8-bin_25_2_._CDS_._5915 or FNEF8-bin_25_2_._CDS_._8273

256. 12-methyl-trans-tridec-2-enoyl-ACP:NAD+ oxidoreductase (A-specific) (rxn05449_c), EC 1.3.1.0
   NADH + H+ + 12-methyl-trans-tridec-2-enoyl-ACP -> NAD + 12-methyl-tridecanoyl-ACP  (cytosol)
   Genes: FNEF8-bin_25_2_._CDS_._6128

257. 12-methyl-tridecanoyl-ACP:malonyl-[acyl-carrier-protein] C-acyltransferase (decarboxylating) (rxn05429_c), EC 2.3.1.0
   H+ + Malonyl-acyl-carrierprotein- + 12-methyl-tridecanoyl-ACP -> CO2 + ACP + 14-methyl-3-oxo-pentadecanoyl-ACP  (cytosol)
   Genes: (FNEF8-bin_25_2_._CDS_._7093 or FNEF8-bin_25_2_._CDS_._6248) and (FNEF8-bin_25_2_._CDS_._9762 or FNEF8-bin_25_2_._CDS_._9805)

258. 14-methyl-3-oxo-pentadecanoyl-ACP:NADP+ oxidoreductase (rxn05430_c), EC 1.1.1.0
   NADPH + H+ + 14-methyl-3-oxo-pentadecanoyl-ACP <-> NADP + 14-methyl-3-hydroxy-pentadecanoyl-ACP  (cytosol)
   Genes: FNEF8-bin_25_2_._CDS_._6858 or FNEF8-bin_25_2_._CDS_._9617 or FNEF8-bin_25_2_._CDS_._7134 or FNEF8-bin_25_2_._CDS_._8776 or FNEF8-bin_25_2_._CDS_._5313 or FNEF8-bin_25_2_._CDS_._9525 or FNEF8-bin_25_2_._CDS_._5915 or FNEF8-bin_25_2_._CDS_._8273

259. [Protein]-L-serine epimerase (rxn06870_c), EC 5.1.1.16
   Protein serine <-> [Protein]-D-serine  (cytosol)
   Genes: FNEF8-bin_25_2_._CDS_._6125

260. 4a-hydroxytetrahydrobiopterin hydro-lyase (rxn03236_c), EC 4.2.1.96
   4a-Hydroxytetrahydrobiopterin <-> H2O + Dihydrobiopterin  (cytosol)
   Genes: FNEF8-bin_25_2_._CDS_._6650

261. FACOAL170(ISO) (rxn05252_c), EC 6.2.1.3
   ATP + CoA + fa11 -> PPi + AMP + fa11coa  (cytosol)
   Genes: FNEF8-bin_25_2_._CDS_._9570 or FNEF8-bin_25_2_._CDS_._8748

262. cyclic 2,3-diphosphoglycerate synthase (rxn02362_c), EC 4.6.1.-
   ATP + DPG <-> ADP + Phosphate + H+ + cDPG  (cytosol)
   Genes: FNEF8-bin_25_2_._CDS_._8448

263. 4-Aminobenzoate carboxy-lyase (rxn01356_c), EC 4.1.1.24
   H+ + ABEE <-> CO2 + Aniline  (cytosol)
   Genes: FNEF8-bin_25_2_._CDS_._7752

264. 2-Aminobenzoate carboxy-lyase (rxn00731_c), EC 4.1.1.24
   H+ + Anthranilate <-> CO2 + Aniline  (cytosol)
   Genes: FNEF8-bin_25_2_._CDS_._7752

265. D glucose 6 phosphate aldose ketose isomerase (rxn00558_c), EC 5.3.1.9
   D-glucose-6-phosphate <-> D-fructose-6-phosphate  (cytosol)
   Genes: FNEF8-bin_25_2_._CDS_._8522 or FNEF8-bin_25_2_._CDS_._5564

266. ITP:D-fructose-6-phosphate 1-phosphotransferase (rxn00557_c), EC 2.7.1.11
   ITP + D-fructose-6-phosphate <-> H+ + IDP + D-fructose-1,6-bisphosphate  (cytosol)
   Genes: FNEF8-bin_25_2_._CDS_._7328

267. UTP:D-fructose-6-phosphate 1-phosphotransferase (rxn00556_c), EC 2.7.1.11
   UTP + D-fructose-6-phosphate <-> UDP + H+ + D-fructose-1,6-bisphosphate  (cytosol)
   Genes: FNEF8-bin_25_2_._CDS_._7328

268. ADP:D-fructose-6-phosphate 1-phosphotransferase (rxn04043_c), EC 2.7.1.146
   ADP + D-fructose-6-phosphate <-> AMP + 2 H+ + D-fructose-1,6-bisphosphate  (cytosol)
   Genes: FNEF8-bin_25_2_._CDS_._7383

269. CTP:D-fructose-6-phosphate 1-phosphotransferase (rxn00554_c), EC 2.7.1.11
   CTP + D-fructose-6-phosphate <-> H+ + CDP + D-fructose-1,6-bisphosphate  (cytosol)
   Genes: FNEF8-bin_25_2_._CDS_._7328

270. beta D fructose 2 6 bisphosphate 2 phosphohydrolase (rxn00550_c), EC 3.1.3.46
   H2O + D-Fructose 2,6-bisphosphate <-> Phosphate + 2 H+ + D-fructose-6-phosphate  (cytosol)
   Genes: FNEF8-bin_25_2_._CDS_._9145

271. Acetyl-CoA:chloramphenicol O3-acetyltransferase (rxn02199_c), EC 2.3.1.28
   Acetyl-CoA + Chloramphenicol <-> CoA + Chloramphenicol 3-acetate  (cytosol)
   Genes: FNEF8-bin_25_2_._CDS_._6852

272. isohexadecanoyl-lipoteichoic acid synthesis (n=24), linked, glucose substituted (rxn10306_c), EC 2.4.1.52
   24 UDP-glucose + Isohexadecanoyllipoteichoic acid (n=24), linked, unsubstituted <-> 24 UDP + Isohexadecanoyllipoteichoic acid (n=24), linked, glucose substituted  (cytosol)
   Genes: FNEF8-bin_25_2_._CDS_._9699

273. Lysolecithin 2,3-acylmutase (rxn02391_c), EC 5.4.1.1
   3-Lysolecithin <-> 2-Lysolecithin  (cytosol)
   Genes: FNEF8-bin_25_2_._CDS_._8463

274. 14-methyl-trans-hexa-dec-2-enoyl-ACP:NAD+ oxidoreductase (A-specific) (rxn05438_c), EC 1.3.1.0
   NADH + H+ + 14-methyl-trans-hexa-dec-2-enoyl-ACP -> NAD + 14-methyl-hexa-decanoyl-ACP  (cytosol)
   Genes: FNEF8-bin_25_2_._CDS_._6128

275. isoheptadecanoyl-lipoteichoic acid synthesis (n=24), linked, glucose substituted (rxn10301_c), EC 2.4.1.52
   24 UDP-glucose + Isoheptadecanoyllipoteichoic acid (n=24), linked, unsubstituted <-> 24 UDP + Isoheptadecanoyllipoteichoic acid (n=24), linked, glucose substituted  (cytosol)
   Genes: FNEF8-bin_25_2_._CDS_._9699

276. stearoyl-lipoteichoic acid synthesis (n=24), linked, N-acetylglucosamine substituted (rxn10309_c), EC 2.7.8.-
   24 UDP-N-acetylglucosamine + Stearoyllipoteichoic acid (n=24), linked, unsubstituted <-> 24 UDP + Stearoyllipoteichoic acid (n=24), linked, N-acetyl-D-glucosamine  (cytosol)
   Genes: FNEF8-bin_25_2_._CDS_._8621 or FNEF8-bin_25_2_._CDS_._9545

277. FACOAL150(ISO) (rxn05249_c), EC 6.2.1.3
   ATP + CoA + fa3 -> PPi + AMP + fa3coa  (cytosol)
   Genes: FNEF8-bin_25_2_._CDS_._9570 or FNEF8-bin_25_2_._CDS_._8748

278. 3-Hydroxy-2-methylpropanoate:NAD+ oxidoreductase (rxn01480_c), EC 1.1.1.31
   NAD + 3-Hydroxyisobutyrate <-> NADH + H+ + 3-Oxo-2-methylpropanoate  (cytosol)
   Genes: FNEF8-bin_25_2_._CDS_._8783 or FNEF8-bin_25_2_._CDS_._8623

279. Dihydrolipoamide:NAD+ oxidoreductase (rxn01241_c), EC 1.8.1.4
   NAD + Dihydrolipoamide <-> NADH + H+ + Lipoamide  (cytosol)
   Genes: FNEF8-bin_25_2_._CDS_._6859 or (FNEF8-bin_25_2_._CDS_._5475 or FNEF8-bin_25_2_._CDS_._6859) or FNEF8-bin_25_2_._CDS_._8477

280. UDPgalactose D galactosyl 1 4 beta D glucosyl R beta 1 3 galactosyltransferase (rxn06690_c), EC 2.4.1.179
   UDP-galactose + D-Galactosyl-1,4-beta-D-glucosyl-R <-> UDP + D-Galactosyl-1,3-beta-D-galactosyl-1,4-beta-D-glucosyl-R  (cytosol)
   Genes: FNEF8-bin_25_2_._CDS_._7675

281. isohexadecanoyl-lipoteichoic acid synthesis (n=24), linked, N-acetylglucosamine substituted (rxn10315_c), EC 2.7.8.-
   24 UDP-N-acetylglucosamine + Isohexadecanoyllipoteichoic acid (n=24), linked, unsubstituted <-> 24 UDP + Isohexadecanoyllipoteichoic acid (n=24), linked, N-acetyl-D-glucosamine  (cytosol)
   Genes: FNEF8-bin_25_2_._CDS_._9545 or FNEF8-bin_25_2_._CDS_._8621

282. 4-methyl-trans-hex-2-enoyl-ACP:NAD+ oxidoreductase (A-specific) (rxn05433_c), EC 1.3.1.0
   NADH + H+ + 4-methyl-trans-hex-2-enoyl-ACP -> NAD + 4-methyl-hexanoyl-ACP  (cytosol)
   Genes: FNEF8-bin_25_2_._CDS_._6128

283. 4-methyl-hexanoyl-ACP:malonyl-[acyl-carrier-protein] C-acyltransferase (decarboxylating) (rxn05363_c), EC 2.3.1.0
   H+ + Malonyl-acyl-carrierprotein- + 4-methyl-hexanoyl-ACP -> CO2 + ACP + 6-methyl-3-oxo-octanoyl-ACP  (cytosol)
   Genes: (FNEF8-bin_25_2_._CDS_._7093 or FNEF8-bin_25_2_._CDS_._6248) and (FNEF8-bin_25_2_._CDS_._9762 or FNEF8-bin_25_2_._CDS_._9805)

284. 6-methyl-3-oxo-octanoyl-ACP:NADP+ oxidoreductase (rxn05364_c), EC 1.1.1.0
   NADPH + H+ + 6-methyl-3-oxo-octanoyl-ACP <-> NADP + 6-methyl-3-hydroxy-octanoyl-ACP  (cytosol)
   Genes: FNEF8-bin_25_2_._CDS_._6858 or FNEF8-bin_25_2_._CDS_._7134 or FNEF8-bin_25_2_._CDS_._9617 or FNEF8-bin_25_2_._CDS_._8776 or FNEF8-bin_25_2_._CDS_._5313 or FNEF8-bin_25_2_._CDS_._9525 or FNEF8-bin_25_2_._CDS_._5915 or FNEF8-bin_25_2_._CDS_._8273

285. 8-methyl-trans-non-2-enoyl-ACP:NAD+ oxidoreductase (A-specific) (rxn05447_c), EC 1.3.1.0
   NADH + H+ + 8-methyl-trans-non-2-enoyl-ACP -> NAD + 8-methyl-nonanoyl-ACP  (cytosol)
   Genes: FNEF8-bin_25_2_._CDS_._6128

286. 8-methyl-nonanoyl-ACP:malonyl-[acyl-carrier-protein] C-acyltransferase (decarboxylating) (rxn05421_c), EC 2.3.1.0
   H+ + Malonyl-acyl-carrierprotein- + 8-methyl-nonanoyl-ACP -> CO2 + ACP + 10-methyl-3-oxo-undecanoyl-ACP  (cytosol)
   Genes: (FNEF8-bin_25_2_._CDS_._9805 or FNEF8-bin_25_2_._CDS_._9762) and (FNEF8-bin_25_2_._CDS_._6248 or FNEF8-bin_25_2_._CDS_._7093)

287. 10-methyl-3-oxo-undecanoyl-ACP:NADP+ oxidoreductase (rxn05422_c), EC 1.1.1.0
   NADPH + H+ + 10-methyl-3-oxo-undecanoyl-ACP <-> NADP + 10-methyl-3-hydroxy-undecanoyl-ACP  (cytosol)
   Genes: FNEF8-bin_25_2_._CDS_._7134 or FNEF8-bin_25_2_._CDS_._9617 or FNEF8-bin_25_2_._CDS_._6858 or FNEF8-bin_25_2_._CDS_._8273 or FNEF8-bin_25_2_._CDS_._5915 or FNEF8-bin_25_2_._CDS_._9525 or FNEF8-bin_25_2_._CDS_._5313 or FNEF8-bin_25_2_._CDS_._8776

288. 1 4 alpha glucan branching enzyme (rxn05740_c)
   Phosphate + Glycogen <-> Glucose-1-phosphate + glycogen(n-1)  (cytosol)
   Genes: FNEF8-bin_25_2_._CDS_._9704

289. Peptidoglycan subunit synthesis (rxn10199_c)
   Undecaprenyl-diphospho-N-acetylmuramoyl--N-acetylglucosamine-L-ala-D-glu-meso-2-6-diaminopimeloyl-D-ala-D-ala + Peptidoglycan polymer (n-1 subunits) <-> Bactoprenyl diphosphate + Peptidoglycan polymer (n subunits)  (cytosol)
   Genes: FNEF8-bin_25_2_._CDS_._6362 or FNEF8-bin_25_2_._CDS_._2324

290. acyl-CoA dehydrogenase (dodecanoyl-CoA) (rxn10013_c)
   NADH + H+ + (2E)-Dodecenoyl-CoA -> NAD + Lauroyl-CoA  (cytosol)
   Genes: FNEF8-bin_25_2_._CDS_._8785

291. adenylate kinase (Inorganic triphosphate) (rxn10052_c)
   AMP + Triphosphate <-> ADP + PPi  (cytosol)
   Genes: FNEF8-bin_25_2_._CDS_._6766

292. Monoamide of a dicarboxylic acid amidohydrolase (rxn06489_c), EC 3.5.1.3
   H2O + Monoamide of a dicarboxylic acid <-> NH3 + Dicarboxylate  (cytosol)
   Genes: FNEF8-bin_25_2_._CDS_._7830

293. Acetamide amidohydrolase (rxn00231_c), EC 3.5.1.4
   H2O + Acetamide -> NH3 + Acetate  (cytosol)
   Genes: FNEF8-bin_25_2_._CDS_._8452

294. stearoyl-lipoteichoic acid synthesis (n=24), linked, glucose substituted (rxn10300_c), EC 2.4.1.52
   24 UDP-glucose + Stearoyllipoteichoic acid (n=24), linked, unsubstituted <-> 24 UDP + Stearoyllipoteichoic acid (n=24), linked, glucose substituted  (cytosol)
   Genes: FNEF8-bin_25_2_._CDS_._9699

295. myristoyl-lipoteichoic acid synthesis (n=24), linked, N-acetylglucosamine substituted (rxn10308_c), EC 2.7.8.-
   24 UDP-N-acetylglucosamine + Myristoyllipoteichoic acid (n=24), linked, unsubstituted <-> 24 UDP + Myristoyllipoteichoic acid (n=24), linked, N-acetyl-D-glucosamine  (cytosol)
   Genes: FNEF8-bin_25_2_._CDS_._9545 or FNEF8-bin_25_2_._CDS_._8621

296. protein dithiol NADP oxidoreductase (rxn06526_c), EC 1.8.1.8
   NADP + Protein dithiol <-> NADPH + H+ + Protein disulfide  (cytosol)
   Genes: FNEF8-bin_25_2_._CDS_._8909

297. trans-Octodec-2-enoyl-ACP:NAD+ oxidoreductase (A-specific) (rxn05464_c), EC 1.3.1.0
   NADH + H+ + trans-Octodec-2-enoyl-ACP -> NAD + Octodecanoyl-ACP  (cytosol)
   Genes: FNEF8-bin_25_2_._CDS_._6128

298. 2-Methylpropanoyl-CoA:oxygen 2,3-oxidoreductase (rxn01923_c), EC 1.3.99.2
   O2 + 2 Isobutyryl-CoA -> 2 H2O + 2 Methacrylyl-CoA  (cytosol)
   Genes: FNEF8-bin_25_2_._CDS_._8975 or FNEF8-bin_25_2_._CDS_._7337

299. isotetradecanoyl-lipoteichoic acid synthesis (n=24), linked, N-acetylglucosamine substituted (rxn10312_c), EC 2.7.8.-
   24 UDP-N-acetylglucosamine + Isotetradecanoyllipoteichoic acid (n=24), linked, unsubstituted <-> 24 UDP + Isotetradecanoyllipoteichoic acid (n=24), linked, N-acetyl-D-glucosamine  (cytosol)
   Genes: FNEF8-bin_25_2_._CDS_._8621 or FNEF8-bin_25_2_._CDS_._9545

300. fatty-acid--CoA ligase (octadecenoate) (rxn09448_c)
   ATP + CoA + octadecenoate -> PPi + AMP + Octadecenoyl-CoA  (cytosol)
   Genes: FNEF8-bin_25_2_._CDS_._9570 or FNEF8-bin_25_2_._CDS_._8748

301. 5-methyl-trans-hex-2-enoyl-ACP:NAD+ oxidoreductase (A-specific) (rxn05439_c), EC 1.3.1.0
   NADH + H+ + 5-methyl-trans-hex-2-enoyl-ACP -> NAD + 5-methyl-hexanoyl-ACP  (cytosol)
   Genes: FNEF8-bin_25_2_._CDS_._6128

302. 5-methyl-hexanoyl-ACP:malonyl-[acyl-carrier-protein] C-acyltransferase (decarboxylating) (rxn05388_c), EC 2.3.1.0
   H+ + Malonyl-acyl-carrierprotein- + 5-methyl-hexanoyl-ACP -> CO2 + ACP + 7-methyl-3-oxo-octanoyl-ACP  (cytosol)
   Genes: (FNEF8-bin_25_2_._CDS_._9805 or FNEF8-bin_25_2_._CDS_._9762) and (FNEF8-bin_25_2_._CDS_._6248 or FNEF8-bin_25_2_._CDS_._7093)

303. 7-methyl-3-oxo-octanoyl-ACP:NADP+ oxidoreductase (rxn05389_c), EC 1.1.1.0
   NADPH + H+ + 7-methyl-3-oxo-octanoyl-ACP <-> NADP + 7-methyl-3-hydroxy-octanoyl-ACP  (cytosol)
   Genes: FNEF8-bin_25_2_._CDS_._7134 or FNEF8-bin_25_2_._CDS_._9617 or FNEF8-bin_25_2_._CDS_._6858 or FNEF8-bin_25_2_._CDS_._8273 or FNEF8-bin_25_2_._CDS_._5915 or FNEF8-bin_25_2_._CDS_._9525 or FNEF8-bin_25_2_._CDS_._5313 or FNEF8-bin_25_2_._CDS_._8776

304. 4-(phosphonooxy)threonine:NAD oxidoreductase (rxn11663_c), EC 1.1.1.262
   NAD + 4-(Phosphonooxy)-threonine <-> NADH + CO2 + 3-Amino-2-oxopropyl phosphate  (cytosol)
   Genes: FNEF8-bin_25_2_._CDS_._9758

305. Malonyl-CoA:anthranilate N-malonyltransferase (rxn00730_c), EC 2.3.1.113
   Malonyl-CoA + Anthranilate <-> CoA + N-Malonylanthranilate  (cytosol)
   Genes: FNEF8-bin_25_2_._CDS_._5285

306. biotin-carboxyl-carrier-protein:carbon-dioxide ligase (ADP-forming) (rxn06672_c), EC 6.3.4.14
   ATP + H2CO3 + Holo-[carboxylase] <-> ADP + Phosphate + H+ + Carboxybiotin-carboxyl-carrier protein  (cytosol)
   Genes: (FNEF8-bin_25_2_._CDS_._9843 or FNEF8-bin_25_2_._CDS_._9765) and FNEF8-bin_25_2_._CDS_._9764

307. Acetyl-CoA:carbon-dioxide ligase (ADP-forming) (rxn06673_c), EC 6.4.1.2
   Acetyl-CoA + Carboxybiotin-carboxyl-carrier protein -> Malonyl-CoA + Holo-[carboxylase]  (cytosol)
   Genes: (FNEF8-bin_25_2_._CDS_._6545 or FNEF8-bin_25_2_._CDS_._6949) and (FNEF8-bin_25_2_._CDS_._6545 or FNEF8-bin_25_2_._CDS_._7495)